Organism: Bos taurus
Category: Metabolite Pathway / Metabolic
Propagated by homology from SMP0016447

Summary:
A triglyceride (TG, triacylglycerol, TAG, or triacylglyceride) is an ester derived from glycerol and three fatty acids. Triglycerides are the main constituents of body fat in humans and other animals, as well as vegetable fat. They are also present in the blood to enable the bidirectional transference of adipose fat and blood glucose from the liver, and are a major component of human skin oils (Wikipedia). De novo biosynthesis of triglycerides is also known as the phosphatidic acid pathway, and it is mainly associated with the liver and adipose tissue. All membrane-localized enzymes are coloured dark green in the image. First, dihydroxyacetone phosphate (or glycerone phosphate) from glycolysis is used by the cytosolic enzyme glycerol-3-phosphate dehydrogenase [NAD(+)] to synthesize sn-glycerol 3-phosphate. Second, the mitochondrial outer membrane enzyme glycerol-3-phosphate acyltransferase esterifies an acyl-group to the sn-1 position of sn-glycerol 3-phosphate to form 1-acyl-sn-glycerol 3-phosphate (lysophosphatidic acid or LPA). The next three steps are localized to the endoplasmic reticulum membrane. The enzyme 1-acyl-sn-glycerol-3-phosphate acyltransferase converts LPA into phosphatidic acid (1,2-diacyl-sn-glycerol 3-phosphate) by esterifying an acyl-group to the sn-2 position of the glycerol backbone. Next, magnesium-dependent phosphatidate phosphatase catalyzes the conversion of phosphatidic acid into diacylglycerol. Last, the enzyme diacylglycerol O-acyltransferase synthesizes triacylglycerol from diacylglycerol and a fatty acyl-CoA.

Reactions:
1. NADH + Dihydroxyacetone phosphate + Hydrogen Ion => NAD + Glycerol 3-phosphate; catalysed by Glycerol-3-phosphate dehydrogenase [NAD(+)], cytoplasmic (GPD1)
2. Tetradecanoyl-CoA + Glycerol 3-phosphate => Coenzyme A + LPA(14:0/0:0); catalysed by Dihydroxyacetone phosphate acyltransferase (GNPAT)
3. Transport: LPA(14:0/0:0) [Mitochondrial Outer Membrane] => LPA(14:0/0:0) [Endoplasmic Reticulum Membrane]
4. LPA(14:0/0:0) + cis-Vaccenoyl-CoA => Coenzyme A + PA(14:0/18:1(11Z)); catalysed by 1-acyl-sn-glycerol-3-phosphate acyltransferase alpha (AGPAT1)
5. Water + PA(14:0/18:1(11Z)) => DG(14:0/18:1(11Z)/0:0) + Phosphate; catalysed by Lipin 1 (LPIN1)
6. DG(14:0/18:1(11Z)/0:0) + Oleoyl-CoA => Coenzyme A + TG(14:0/18:1(11Z)/18:1(9Z)); catalysed by Diacylglycerol O-acyltransferase 1 (DGAT1)

Linked pathways:
Glycolysis via Dihydroxyacetone phosphate

Proteins:
Glycerol-3-phosphate dehydrogenase [NAD(+)], cytoplasmic (GPD1, Q5EA88); Dihydroxyacetone phosphate acyltransferase (GNPAT, A4IF87); Lipin 1 (LPIN1, E1BPE8); Diacylglycerol O-acyltransferase 1 (DGAT1, Q8MK44); 1-acyl-sn-glycerol-3-phosphate acyltransferase alpha (AGPAT1, Q95JH2)

Metabolites:
Coenzyme A; DG(14:0/18:1(11Z)/0:0); Dihydroxyacetone phosphate; Glycerol 3-phosphate; Hydrogen Ion; LPA(14:0/0:0); NAD; NADH; Oleoyl-CoA; PA(14:0/18:1(11Z)); Phosphate; TG(14:0/18:1(11Z)/18:1(9Z)); Tetradecanoyl-CoA; Water; cis-Vaccenoyl-CoA

References:
PMID 8944226, PMID 16305752, PMID 11860120, PMID 19393038, PMID 11827942, PMID 12077321

Pathway: De Novo Triacylglycerol Biosynthesis TG(14:0/18:1(11Z)/18:1(9Z)) (SMP0072812, PW073828)